P1_A2 (Mvgnu/glyclact): genome-scale metabolic model of an organism or community that the file does not name
File P1_A2.xml in the GitHub repository Mvgnu/glyclact.

The model has 3058 reactions, 1891 metabolites and 1754 genes. Metabolites by compartment: cytosol 1019, periplasm 451, extracellular space 421.
The model file names no subsystems; reactions are grouped by the subsystem or pathway that their identifiers have in BiGG, VMH, KEGG or MetaCyc, so a group may be only a fragment of its pathway.

Subsystems (reactions, genes):
- Exchange and demand reactions: 429, 0
- Transport, Inner Membrane: 391, 340
- Transport, Outer Membrane Porin: 282, 16
- Alternate Carbon Metabolism: 211, 239
- Transport: 164, 118
- Cofactor and Prosthetic Group Biosynthesis: 159, 174
- Glycerophospholipid metabolism: 157, 27
- Nucleotide Salvage Pathway: 141, 113
- Inorganic Ion Transport and Metabolism: 100, 115
- Transport, Outer Membrane: 72, 33
- Membrane Lipid Metabolism: 54, 17
- Cell Envelope Biosynthesis: 53, 38
- Oxidative Phosphorylation: 53, 115
- Arginine and proline metabolism: 42, 44
- Murein Recycling: 38, 45
- Cholesterol degradation: 29, 1
- Purine and Pyrimidine Biosynthesis: 27, 35
- Methionine Metabolism: 26, 28
- Transport, extracellular: 24, 27
- Amino Acid Metabolism: 24, 2
- Tyrosine, Tryptophan, and Phenylalanine Metabolism: 24, 28
- Glycolysis / Gluconeogenesis: 22, 44
- Threonine and Lysine Metabolism: 19, 29
- Pyruvate metabolism: 18, 35
- Valine, leucine, and isoleucine metabolism: 18, 22
- Nitrogen metabolism: 17, 19
- Glycine and Serine Metabolism: 16, 21
- Cysteine Metabolism: 16, 33
- Transport, solvent extrusion: 15, 10
- Murein Biosynthesis: 15, 21
- Histidine metabolism: 14, 13
- Aromatic Compounds Degradation, Toluene Pathway: 14, 1
- Citric Acid Cycle: 13, 24
- Pentose phosphate pathway: 13, 23
- Reactions with no subsystem: 11, 13
- ATP-driven transport: 11, 3
- Starch and sucrose metabolism: 10, 7
- Butanoate metabolism: 10, 7
- Lysine metabolism: 10, 6
- Alanine and Aspartate Metabolism: 9, 17
- Iron uptake and metabolism: 9, 8
- Xenobiotic tolerance: 9, 2
- Aromatic Compounds Degradation, B Ketoadipate pathway: 8, 2
- Alternate Carbon and Nitrogen source, Amines and Polyamines Metabolism: 8, 7
- Folate Metabolism: 8, 10
- Anaplerotic Reactions: 8, 10
- Metabolite Repair: 8, 2
- Methylglyoxal Metabolism: 7, 14
- Transport, ABC system: 7, 14
- Aromatic Compound degradation: 7, 0
- Nucleotide Metabolism: 7, 3
- Fatty Acid Metabolism: 6, 1
- Glutamate metabolism: 6, 11
- Central Metabolism: 5, 7
- Lysine degradation: 5, 0
- Pyrimidine catabolism: 5, 2
- Amino acids and related molecules: 5, 2
- Alternate Carbon and Nitrogen source, D Amino acids Metabolism: 4, 1
- PHAs Metabolism: 4, 0
- Aromatic Acid Breakdown: 4, 4
- Fructose and mannose metabolism: 4, 6
- Glycine, serine and threonine metabolism: 4, 2
- Carbohydrates and related molecules: 4, 2
- Phenylalanine, tyrosine and tryptophan biosynthesis: 4, 0
- PEP-dependent transporter: 4, 6
- 4 hydroxyphenylacetate catabolism: 4, 0
- Energy Metabolism: 4, 5
- Glyoxylate Metabolism: 4, 4
- 1 2 Propanediol Catabolism: 3, 9
- Glycolysis: 3, 2
- penicillin breakdown: 3, 4
- Secondary transporters: 3, 2
- Fatty Acid Degradation: 3, 1
- Nucleotides: 3, 0
- Transport of unknown mechanism: 3, 0
- Phosphonate and phosphinate metabolism: 3, 1
- Glycerolipid metabolism: 3, 9
- Sulfur metabolism: 3, 1
- Vitamin B12 and protoheme metabolism: 3, 1
- Aromatic Compounds Degradation, Phenylacetyl CoA Catabolom: 3, 2
- Alternate Carbon source: 3, 3
- Cofactor and Prosthetic Group Metabolism: 3, 10
- Phosphonate and phosphate metabolism: 3, 1
- Pentose and glucuronate interconversions: 3, 2
- Alternate Carbon: 2, 0
- Benzoate degradation: 2, 3
- Vitamins and Cofactor Biosynthesis: 2, 2
- Selenoamino acid metabolism: 2, 0
- Arabinogalactan biosynthesis: 2, 1
- Other Amino Acid Metabolism: 2, 3
- Pyrimidine metabolism: 2, 1
- ROS Detoxification: 2, 4
- Cell Envelope Biosynthesis, Cellulose Metabolism: 2, 0
- Redox Metabolism: 2, 1
- Carbohydrate Metabolism: 2, 1
- Alternate Carbon, Ascorbate and Aldarate Metabolism: 2, 0
- Alternate Carbon and Nitrogen source, Dipeptide Metabolism: 2, 0
- Amino acid metabolism: Valine, Leucine and Isoleucine biosynthesis: 2, 0
- Biomass and maintenance functions: 2, 2
- Lipids: 1, 1
- Riboflavin metabolism: 1, 4
- Vitamins & Cofactor Biosynthesis: 1, 0
- aminophosphonate metabolism: 1, 0
- Coenzymes and prosthetic groups: 1, 1
- IMP Biosynthesis: 1, 1
- Stickland Reaction: 1, 1
- Ubiquinone Biosynthesis: 1, 1
- Cellulose Metabolism: 1, 1
- Other function: 1, 1
- Sulfite metabolism: 1, 4
- Alternate Carbon and Nitrogen source, Ectoine Metabolism: 1, 0
- Folate biosynthesis: 1, 1
- One carbon pool by folate: 1, 0
- Methionine Salvage: 1, 0
- Fatty acid activation: 1, 0
- Beta oxidation of unsaturated fatty acids: 1, 0
- Fatty acid synthesis: 1, 1
- Methane metabolism: 1, 4
- Phosphate and sulfur: 1, 0
- Membrane bioenergetics: 1, 1
- Putative Transporters: 1, 1
- Glyoxylate and dicarboxylate metabolism: 1, 1
- Glutathione metabolism: 1, 2
- Nitrite metabolism: 1, 1
- Fatty acid elongation: 1, 1
- L-alpha-aminoadipic acid (L-AAA) biosynthesis: 1, 0
- Inositol phosphate metabolism: 1, 0
- Lipid Metabolism: 1, 1
- Channel-type facilitator: 1, 2
- Other: 1, 0
- NO3 transport: 1, 1
- Valine, leucine and isoleucine degradation: 1, 0
- TCA cycle: 1, 1
- Phenylalanine metabolism: 1, 0
- Aromatic Compounds Degradation, Homogentisate pathway: 1, 0
- Propanoate metabolism: 1, 0
- Purine metabolism (De novo): 1, 0
- Translation: 1, 1
- Galactose metabolism: 1, 1
- Raffinose Metabolism: 1, 2
- superoxide radicals degradation: 1, 1
- Thiamine metabolism: 1, 0
- Tryptophan metabolism: 1, 1
- Aminosugar metabolism: 1, 1
- UREA CYCLE: 1, 7
- Nucleotides and nucleic acids: 1, 0

Biomass reaction Biomass reaction: 0.000223 10-Formyltetrahydrofolate + 0.513689 L-Alanine + 0.000223 S-Adenosyl-L-methionine + 0.295792 L-Arginine + 0.241055 L-Asparagine + 0.241055 L-Aspartate + 54.1248 ATP + 0.005205 Calcium + 0.005205 Chloride + 0.000576 Coenzyme A + 0.0001 Co2+ + 0.133508 CTP + 0.000709 Copper + 0.09158 L-Cysteine + 0.026166 DATP + 0.027017 DCTP + 0.027017 DGTP + 0.026166 DTTP + 0.000223 Flavin adenine dinucleotide oxidized + 0.006715 Fe2+ + 0.007808 Iron (Fe3+) + 0.26316 L-Glutamine + 0.26316 L-Glutamate + 0.612638 Glycine + 0.215096 GTP + 48.6015 H2O + 0.094738 L-Histidine + 0.290529 L-Isoleucine + 0.195193 Potassium + 0.450531 L-Leucine + 0.343161 L-Lysine + 0.153686 L-Methionine + 0.008675 Magnesium + 0.000223 5,10-Methylenetetrahydrofolate + 0.000691 Manganese + 0.0001 Menaquinol 8 + 0.001831 Nicotinamide adenine dinucleotide + 0.000447 Nicotinamide adenine dinucleotide phosphate + 0.185265 L-Phenylalanine + 0.221055 L-Proline + 0.000223 Pyridoxal 5'-phosphate + 0.000223 Riboflavin C17H20N4O6 + 0.215792 L-Serine + 0.004338 Sulfate + 0.000223 5,6,7,8-Tetrahydrofolate + 0.000223 Thiamine diphosphate + 0.253687 L-Threonine + 0.056843 L-Tryptophan + 0.137896 L-Tyrosine + 0.1 Undecaprenyl-diphospho-N-acetylmuramoyl-(N-acetylglucosamine)-L-ala-D-glu-meso-2,6-diaminopimeloyl-D-ala-D-ala + 0.144104 UTP + 0.423162 L-Valine + 0.000341 Zinc => 53.95 ADP + 53.95 H+ + 53.9457 Phosphate + 0.773903 Diphosphate